Sphingolipid metabolism in Bacillus mycoides AH603
Subsystem of AGORA2 Bacillus mycoides AH603, a genome-scale metabolic model of Bacillus mycoides AH603, version 2.01. It holds 6 reactions and 11 genes.

1. N-Acetyl-D-galactosaminyl-(N-acetylneuraminyl)-D-galactosyl-D-glucosylceramide Hydrolase
   N-Acetyl-D-galactosaminyl-1,4-beta-N-acetylneuraminyl-2,3-alpha-D- galactosyl-1,4-beta-D-glucosylceramide + Water <-> N-acetylneuraminate + GA2  (cytosol)
   Genes: BCERE0026_RS16965 or BCERE0026_RS13675

2. (N-Acetylneuraminyl)-D-galactosyl-D-glucosylceramide hydrolase
   beta-D-Galactosyl-1,4-beta-D-glucosylceramide + N-acetylneuraminate <-> alpha-N-acetylneuraminosyl-(2->3)-beta-D-galactosyl-(1->4)-beta-D-glucosylceramide(1-) + Water  (cytosol)
   Genes: BCERE0026_RS13675 or BCERE0026_RS16965

3. beta-D-Galactosyl-1,4-beta-D-glucosylceramide galactohydrolase
   beta-D-Galactosyl-1,4-beta-D-glucosylceramide + Water <-> D-Galactose + D-glucosyl-N-acylsphingosine  (cytosol)
   Genes: BCERE0026_RS14885

4. beta-D-Galactosyl-1,4-beta-D-glucosylceramide galactohydrolase
   beta-D-Galactosyl-1,4-beta-D-glucosylceramide + Water <-> beta D-Galactose + D-glucosyl-N-acylsphingosine  (cytosol)
   Genes: BCERE0026_RS14885

5. Sphingomyelin Phosphodiesterase, EC 3.1.4.12
   Water + sphingomyelin betaine -> choline phosphate(1-) + N-acylsphingosine + proton  (cytosol)
   Genes: BCERE0026_RS27470 or WP_002067003.1 or WP_033707073.1 or BCERE0026_RS28640 or BCERE0026_RS16235 or WP_033707467.1 or WP_033707726.1 or BCERE0026_RS19060

6. Sialidase, Cytosol (Neu2)
   N-acetylneuraminosyl-D-galactosyl-N-acetyl-D-galactosaminyl-(N-acetylneuraminosyl)-D-galactosyl-D-glucosylceramide dianion + Water -> N-acetylneuraminate + ganglioside GM1  (cytosol)
   Genes: BCERE0026_RS13675 or BCERE0026_RS16965

Genes: BCERE0026_RS16965, BCERE0026_RS13675, BCERE0026_RS14885, BCERE0026_RS27470, WP_002067003.1, WP_033707073.1, BCERE0026_RS28640, BCERE0026_RS16235, WP_033707467.1, WP_033707726.1, BCERE0026_RS19060